CA2 (SystemsBioinformatics/pub-data): Glutamate metabolism
Organism: Lactiplantibacillus plantarum WCFS1
4 reactions and 4 genes.
The model file names no subsystems; reactions are grouped by the subsystem or pathway that their identifiers have in BiGG, VMH, KEGG or MetaCyc, so a group may be only a fragment of its pathway.

- ATP + L-Glutamate + Ammonium => ADP + Phosphate + H+ + L-Glutamine in the cytosol. Glutamine synthetase (EC 6.3.1.2), encoded by lp_1581. MetaNetX (MNX) Equation: MNXR82966
- H+ + NADH + 2-Oxoglutarate + L-Glutamine => 2 L-Glutamate + NAD+ in the cytosol. Glutamate synthase  NADH2 (EC 1.4.1.14), encoded by lp_3572. BioCyc: META:GLUTAMATE-SYNTHASE-NADH-RXN
MetaNetX (MNX) Equation: MNXR31608
KEGG Reaction: R00093
RHEA: 13753;13754;13755;13756
UniPathway Reaction: UCR00093;UER00690
- L-Glutamate + H+ => CO2 + 4-Aminobutanoate in the cytosol. Glutamate Decarboxylase (EC 4.1.1.15), encoded by lp_3420. BioCyc: META:GLUTDECARBOX-RXN
BioPath Reaction: RXN01408
MetaNetX (MNX) Equation: MNXR31600
RHEA: 17785;17786;17787;17788
KEGG Reaction: R00261
- L-Glutamate + H2O + NADP+ <=> Ammonium + H+ + NADPH + 2-Oxoglutarate in the cytosol. Glutamate dehydrogenase (NADP) (EC 1.4.1.4), encoded by lp_1169. MetaNetX (MNX) Equation: MNXR82980

Genes: lp_1581, lp_3420, lp_1169, lp_3572